One subsystem of AGORA2 Enterococcus faecalis Fly1, a genome-scale metabolic model of Enterococcus faecalis Fly1, version 2.01: 10 reactions and 19 genes.

- Adenylyl-[ThiS protein] + S-sulfanylcysteine-[IscS protein] + NADPH ⇌ AMP + HS-[IscS protein] + NADP+ + Thiocarboxy-[ThiS protein] in the cytosol. tRNA uracil 4-sulfurtransferase, encoded by 565649.5.119_15.peg.
- ATP + L-cysteine + 1-deoxy-D-xylulose 5-phosphate + L-tyrosine → 4-Hydroxy-benzyl alcohol + 4-Methyl-5-(2-phosphoethyl)-thiazole + L-alanine + AMP + CO2 + H2O + H+ + Diphosphate in the cytosol. thiazole phosphate synthesis, encoded by unknown genes and (WP_002377035.1 or WP_002376739.1 or WP_002356959.1 or EFKG_RS12875 or EFKG_RS11200) and unknown gene. MetaNetX MNXR69971.
- 2-Methyl-4-amino-5-hydroxymethylpyrimidine diphosphate + 4-Methyl-5-(2-phosphoethyl)-thiazole + H+ → Diphosphate + Thiamin monophosphate in the cytosol. thiamine-phosphate diphosphorylase (EC 2.5.1.3), encoded by EFKG_RS10240. MetaNetX MNXR55960.
- ATP + Thiamin monophosphate → ADP + Thiamine diphosphate in the cytosol. thiamine-phosphate kinase (EC 2.7.4.16), encoded by WP_002355777.1 or EFKG_RS08010.
- 2-Methyl-4-amino-5-hydroxymethylpyrimidine diphosphate + 4-Methyl-5-[2-(phosphonooxy)ethyl]-1,3-thiazole-2-carboxylate + 2 H+ ⇌ CO2 + Diphosphate + Thiamin monophosphate in the cytosol. Thiamine-phosphate diphosphorylase, encoded by 565649.5.2250_5.peg.
- ATP + Thiamin → AMP + H+ + Thiamine diphosphate in the cytosol. Thiamin Pyrophosphokinase (Ec 2.7.6.2), encoded by EFKG_RS04870. KEGG R00619; MetaNetX MNXR104886.
- H2O + Thiamin → 4-Amino-5-hydroxymethyl-2-methylpyrimidine + 4-Methyl-5-(2-hydroxyethyl)-thiazole + H+ in the cytosol. thiaminase (EC 3.5.99.2), encoded by EFKG_RS10285 or (EFKG_RS06680 or EFKG_RS06605 or WP_002355352.1). MetaNetX MNXR5106.
- 4-Amino-5-hydroxymethyl-2-methylpyrimidine + ATP → 4-Amino-2-methyl-5-phosphomethylpyrimidine + ADP + H+ in the cytosol. hydroxymethylpyrimidine kinase (ATP) (EC 2.7.1.49), encoded by EFKG_RS10245. MetaNetX MNXR2985.
- 4-Amino-2-methyl-5-phosphomethylpyrimidine + ATP → 2-Methyl-4-amino-5-hydroxymethylpyrimidine diphosphate + ADP in the cytosol. phosphomethylpyrimidine kinase (EC 2.7.4.7), encoded by 565649.5.2251_18.peg. MetaNetX MNXR69768.
- 4-Methyl-5-(2-hydroxyethyl)-thiazole + ATP → 4-Methyl-5-(2-phosphoethyl)-thiazole + ADP + H+ in the cytosol. hydroxyethylthiazole kinase (EC 2.7.1.50), encoded by EFKG_RS10235 or WP_002376476.1. MetaNetX MNXR2946.

Genes: EFKG_RS10235, WP_002376476.1, EFKG_RS10245, 565649.5.2251_18.peg, 565649.5.119_15.peg, WP_002377035.1, WP_002376739.1, WP_002356959.1, EFKG_RS12875, EFKG_RS11200, EFKG_RS04870, EFKG_RS10285, EFKG_RS06680, EFKG_RS06605, WP_002355352.1, WP_002355777.1, EFKG_RS08010, EFKG_RS10240, 565649.5.2250_5.peg

Subsystem: Thiamine metabolism